blankName (QuantitativeBiology/ai-hackathon-humangem): Transport reactions (part 6 of 20)
Organism: Homo sapiens
4157 reactions and 563 genes.

835. MAR05552
   asparagine [cytosol] + cysteine [extracellular] <-> asparagine [extracellular] + cysteine [cytosol]
   Genes: SLC7A5
   Evidence: PMID 14770309, 14770310

836. MAR05088
   asparagine [extracellular] -> asparagine [cytosol]
   Genes: (SLC7A8 and SLC3A2) or SLC7A2 or SLC7A5 or SLC36A1 or SLC7A1 or SLC43A1 or SLC7A7 or SLC7A3 or SLC43A2
   Evidence: PMID 12930836, 16288981, 911815, 10049700, 10574970, 11389679, 11557028, 11564694, 12824232, 14574404

837. MAR05468
   asparagine [cytosol] + glycine [extracellular] <-> asparagine [extracellular] + glycine [cytosol]
   Genes: SLC7A5
   Evidence: PMID 14770309, 14770310

838. MAR05311
   asparagine [extracellular] + Na+ [extracellular] -> asparagine [cytosol] + Na+ [cytosol]
   Genes: SLC6A15 or SLC38A1 or SLC38A2 or SLC38A4
   Evidence: PMID 12845534, 10823827, 11452978, 15632147

839. MAR05495
   asparagine [cytosol] + glutamine [extracellular] <-> asparagine [extracellular] + glutamine [cytosol]
   Genes: SLC7A5
   Evidence: PMID 14770309, 14770310

840. MAR05313
   asparagine [extracellular] + H+ [cytosol] + 2 Na+ [extracellular] -> asparagine [cytosol] + H+ [extracellular] + 2 Na+ [cytosol]
   Genes: SLC38A5 or SLC38A3

841. MAR05507
   asparagine [cytosol] + serine [extracellular] <-> asparagine [extracellular] + serine [cytosol]
   Genes: SLC7A5
   Evidence: PMID 14770309, 14770310

842. MAR05518
   asparagine [cytosol] + methionine [extracellular] <-> asparagine [extracellular] + methionine [cytosol]
   Genes: SLC7A5
   Evidence: PMID 14770309, 14770310

843. MAR05528
   asparagine [cytosol] + tryptophan [extracellular] <-> asparagine [extracellular] + tryptophan [cytosol]
   Genes: SLC7A5 or ABCA1
   Evidence: PMID 14770309, 14770310

844. MAR05537
   asparagine [cytosol] + phenylalanine [extracellular] <-> asparagine [extracellular] + phenylalanine [cytosol]
   Genes: SLC7A5 or ABCA1
   Evidence: PMID 14770309, 14770310

845. MAR05545
   asparagine [cytosol] + tyrosine [extracellular] <-> asparagine [extracellular] + tyrosine [cytosol]
   Genes: SLC7A5
   Evidence: PMID 14770309, 14770310

846. MAR05558
   asparagine [cytosol] + leucine [extracellular] <-> asparagine [extracellular] + leucine [cytosol]
   Genes: SLC7A5
   Evidence: PMID 14770309, 14770310

847. MAR05563
   asparagine [cytosol] + proline [extracellular] <-> asparagine [extracellular] + proline [cytosol]
   Genes: SLC7A5
   Evidence: PMID 14770309, 14770310

848. MAR05568
   asparagine [cytosol] + valine [extracellular] <-> asparagine [extracellular] + valine [cytosol]
   Genes: SLC7A5
   Evidence: PMID 14770309, 14770310

849. MAR05569
   asparagine [cytosol] + threonine [extracellular] <-> asparagine [extracellular] + threonine [cytosol]
   Genes: SLC7A5
   Evidence: PMID 14770309, 14770310

850. MAR05570
   asparagine [cytosol] + homoserine [extracellular] <-> asparagine [extracellular] + homoserine [cytosol]
   Genes: SLC7A5
   Evidence: PMID 14770309, 14770310

851. MAR05571
   asparagine [cytosol] + isoleucine [extracellular] <-> asparagine [extracellular] + isoleucine [cytosol]
   Genes: SLC7A5
   Evidence: PMID 14770309, 14770310

852. MAR05752
   asparagine [extracellular] + glycine [cytosol] + Na+ [extracellular] -> asparagine [cytosol] + glycine [extracellular] + Na+ [cytosol]
   Genes: SLC7A6
   Evidence: PMID 14770309, 14770310

853. MAR05597
   asparagine [cytosol] + glycine [extracellular] + Na+ [extracellular] -> asparagine [extracellular] + glycine [cytosol] + Na+ [cytosol]
   Genes: SLC7A6 or SLC7A5
   Evidence: PMID 14770309, 14770310

854. MAR05754
   asparagine [extracellular] + glutamine [cytosol] + Na+ [extracellular] -> asparagine [cytosol] + glutamine [extracellular] + Na+ [cytosol]
   Genes: SLC7A6 or SLC1A5
   Evidence: PMID 14770309, 14770310

855. MAR05627
   asparagine [cytosol] + glutamine [extracellular] + Na+ [extracellular] -> asparagine [extracellular] + glutamine [cytosol] + Na+ [cytosol]
   Genes: SLC7A6 or SLC1A5
   Evidence: PMID 14770309, 14770310

856. MAR05755
   asparagine [extracellular] + Na+ [extracellular] + serine [cytosol] -> asparagine [cytosol] + Na+ [cytosol] + serine [extracellular]
   Genes: SLC7A6 or SLC1A5
   Evidence: PMID 14770309, 14770310

857. MAR05642
   asparagine [cytosol] + Na+ [extracellular] + serine [extracellular] -> asparagine [extracellular] + Na+ [cytosol] + serine [cytosol]
   Genes: SLC7A6 or SLC1A5
   Evidence: PMID 14770309, 14770310

858. MAR05756
   asparagine [extracellular] + methionine [cytosol] + Na+ [extracellular] -> asparagine [cytosol] + methionine [extracellular] + Na+ [cytosol]
   Genes: SLC7A6
   Evidence: PMID 14770309, 14770310

859. MAR05657
   asparagine [cytosol] + methionine [extracellular] + Na+ [extracellular] -> asparagine [extracellular] + methionine [cytosol] + Na+ [cytosol]
   Genes: SLC7A6 or SLC7A5
   Evidence: PMID 14770309, 14770310

860. MAR05757
   asparagine [extracellular] + Na+ [extracellular] + tryptophan [cytosol] -> asparagine [cytosol] + Na+ [cytosol] + tryptophan [extracellular]
   Genes: SLC7A6
   Evidence: PMID 14770309, 14770310

861. MAR05672
   asparagine [cytosol] + Na+ [extracellular] + tryptophan [extracellular] -> asparagine [extracellular] + Na+ [cytosol] + tryptophan [cytosol]
   Genes: SLC7A6 or SLC7A5
   Evidence: PMID 14770309, 14770310

862. MAR05758
   asparagine [extracellular] + Na+ [extracellular] + phenylalanine [cytosol] -> asparagine [cytosol] + Na+ [cytosol] + phenylalanine [extracellular]
   Genes: SLC7A6
   Evidence: PMID 14770309, 14770310

863. MAR05687
   asparagine [cytosol] + Na+ [extracellular] + phenylalanine [extracellular] -> asparagine [extracellular] + Na+ [cytosol] + phenylalanine [cytosol]
   Genes: SLC7A6
   Evidence: PMID 14770309, 14770310

864. MAR05759
   asparagine [extracellular] + Na+ [extracellular] + tyrosine [cytosol] -> asparagine [cytosol] + Na+ [cytosol] + tyrosine [extracellular]
   Genes: SLC7A6
   Evidence: PMID 14770309, 14770310

865. MAR05702
   asparagine [cytosol] + Na+ [extracellular] + tyrosine [extracellular] -> asparagine [extracellular] + Na+ [cytosol] + tyrosine [cytosol]
   Genes: SLC7A6
   Evidence: PMID 14770309, 14770310

866. MAR05760
   asparagine [extracellular] + cysteine [cytosol] + Na+ [extracellular] -> asparagine [cytosol] + cysteine [extracellular] + Na+ [cytosol]
   Genes: SLC7A6 or SLC1A5
   Evidence: PMID 14770309, 14770310

867. MAR05717
   asparagine [cytosol] + cysteine [extracellular] + Na+ [extracellular] -> asparagine [extracellular] + cysteine [cytosol] + Na+ [cytosol]
   Genes: SLC7A6 or SLC1A5 or SLC1A4
   Evidence: PMID 14770309, 14770310

868. MAR05761
   asparagine [extracellular] + leucine [cytosol] + Na+ [extracellular] -> asparagine [cytosol] + leucine [extracellular] + Na+ [cytosol]
   Genes: SLC7A6
   Evidence: PMID 14770309, 14770310

869. MAR05732
   asparagine [cytosol] + leucine [extracellular] + Na+ [extracellular] -> asparagine [extracellular] + leucine [cytosol] + Na+ [cytosol]
   Genes: SLC7A6
   Evidence: PMID 14770309, 14770310

870. MAR05762
   asparagine [extracellular] + Na+ [extracellular] + proline [cytosol] -> asparagine [cytosol] + Na+ [cytosol] + proline [extracellular]
   Genes: SLC7A6
   Evidence: PMID 14770309, 14770310

871. MAR05747
   asparagine [cytosol] + Na+ [extracellular] + proline [extracellular] -> asparagine [extracellular] + Na+ [cytosol] + proline [cytosol]
   Genes: SLC7A6
   Evidence: PMID 14770309, 14770310

872. MAR05763
   asparagine [extracellular] + Na+ [extracellular] + valine [cytosol] -> asparagine [cytosol] + Na+ [cytosol] + valine [extracellular]
   Genes: SLC7A6
   Evidence: PMID 14770309, 14770310

873. MAR05778
   asparagine [cytosol] + Na+ [extracellular] + valine [extracellular] -> asparagine [extracellular] + Na+ [cytosol] + valine [cytosol]
   Genes: SLC7A6
   Evidence: PMID 14770309, 14770310

874. MAR05764
   asparagine [extracellular] + Na+ [extracellular] + threonine [cytosol] -> asparagine [cytosol] + Na+ [cytosol] + threonine [extracellular]
   Genes: SLC7A6 or SLC1A5
   Evidence: PMID 14770309, 14770310

875. MAR05793
   asparagine [cytosol] + Na+ [extracellular] + threonine [extracellular] -> asparagine [extracellular] + Na+ [cytosol] + threonine [cytosol]
   Genes: SLC7A6 or SLC1A5
   Evidence: PMID 14770309, 14770310

876. MAR05765
   asparagine [extracellular] + homoserine [cytosol] + Na+ [extracellular] -> asparagine [cytosol] + homoserine [extracellular] + Na+ [cytosol]
   Genes: SLC7A6
   Evidence: PMID 14770309, 14770310

877. MAR05808
   asparagine [cytosol] + homoserine [extracellular] + Na+ [extracellular] -> asparagine [extracellular] + homoserine [cytosol] + Na+ [cytosol]
   Genes: SLC7A6
   Evidence: PMID 14770309, 14770310

878. MAR05766
   asparagine [extracellular] + isoleucine [cytosol] + Na+ [extracellular] -> asparagine [cytosol] + isoleucine [extracellular] + Na+ [cytosol]
   Genes: SLC7A6
   Evidence: PMID 14770309, 14770310

879. MAR05823
   asparagine [cytosol] + isoleucine [extracellular] + Na+ [extracellular] -> asparagine [extracellular] + isoleucine [cytosol] + Na+ [cytosol]
   Genes: SLC7A6
   Evidence: PMID 14770309, 14770310

880. MAR05882
   asparagine [extracellular] + lysine [cytosol] + Na+ [extracellular] -> asparagine [cytosol] + lysine [extracellular] + Na+ [cytosol]
   Genes: SLC7A6
   Evidence: PMID 14770309, 14770310

881. MAR05918
   asparagine [cytosol] + lysine [extracellular] -> asparagine [extracellular] + lysine [cytosol]
   Genes: SLC7A9 and SLC7A6 and SLC3A1
   Evidence: PMID 14770309, 14770310

882. MAR05884
   asparagine [extracellular] + Na+ [extracellular] + ornithine [cytosol] -> asparagine [cytosol] + Na+ [cytosol] + ornithine [extracellular]
   Genes: SLC7A6
   Evidence: PMID 14770309, 14770310

883. MAR05950
   asparagine [cytosol] + ornithine [extracellular] -> asparagine [extracellular] + ornithine [cytosol]
   Genes: SLC7A9 and SLC7A6 and SLC3A1
   Evidence: PMID 14770309, 14770310

884. MAR05885
   asparagine [extracellular] + histidine [cytosol] + Na+ [extracellular] -> asparagine [cytosol] + histidine [extracellular] + Na+ [cytosol]
   Genes: SLC7A6
   Evidence: PMID 14770309, 14770310

885. MAR05966
   asparagine [cytosol] + histidine [extracellular] -> asparagine [extracellular] + histidine [cytosol]
   Genes: SLC7A9 and SLC7A6 and SLC3A1
   Evidence: PMID 14770309, 14770310

886. MAR05886
   asparagine [extracellular] + citrulline [cytosol] + Na+ [extracellular] -> asparagine [cytosol] + citrulline [extracellular] + Na+ [cytosol]
   Genes: SLC7A6
   Evidence: PMID 14770309, 14770310

887. MAR05982
   asparagine [cytosol] + citrulline [extracellular] -> asparagine [extracellular] + citrulline [cytosol]
   Genes: SLC7A9 and SLC7A6 and SLC3A1
   Evidence: PMID 14770309, 14770310

888. MAR06382
   asparagine [extracellular] + H+ [cytosol] + Na+ [extracellular] -> asparagine [cytosol] + H+ [extracellular] + Na+ [cytosol]
   Genes: SLC38A5 or SLC38A1 or SLC38A2 or SLC38A4
   Evidence: PMID 12845534

889. MAR05096
   asparagine [cytosol] -> asparagine [mitochondria]
   Evidence: PMID 11452978

890. Transport of L-Asparagine by Atb0 Transporter (MAR06865)
   asparagine [extracellular] + chloride [extracellular] + 2 Na+ [extracellular] -> asparagine [cytosol] + chloride [cytosol] + 2 Na+ [cytosol]
   Genes: SLC6A14
   Evidence: PMID 18195088

891. Asparagine Transport by B0At3 (MAR09872)
   asparagine [extracellular] + chloride [extracellular] + Na+ [extracellular] -> asparagine [cytosol] + chloride [cytosol] + Na+ [cytosol]
   Genes: CLTRN and SLC6A18

892. MAR04849
   citrulline [cytosol] <-> citrulline [extracellular]
   Genes: SLC7A2
   Evidence: PMID 14770310, 11004451, 15465786, 16082501, 17466261, 7718542, 10049700, 10072483, 10391915, 10574970, 11311135, 11389679, 11557028, 11564694, 11742812, 11827462, 12117417, 12824232, 14574404, 7690540, 9751058, 9759917, 12883891, 16288981, 1904693, 4424190, 6432599, 9868191

893. MAR04995
   citrulline [extracellular] + H+ [extracellular] + ornithine [cytosol] -> citrulline [cytosol] + H+ [cytosol] + ornithine [extracellular]
   Evidence: PMID 14770309, 14770310

894. MAR05581
   citrulline [cytosol] + lysine [extracellular] <-> citrulline [extracellular] + lysine [cytosol]
   Genes: SLC7A6 or SLC7A5
   Evidence: PMID 14770309, 14770310

895. MAR05586
   citrulline [cytosol] + histidine [extracellular] <-> citrulline [extracellular] + histidine [cytosol]
   Genes: SLC7A6 or SLC7A5
   Evidence: PMID 14770309, 14770310

896. MAR05971
   citrulline [extracellular] + glycine [cytosol] -> citrulline [cytosol] + glycine [extracellular]
   Genes: SLC7A9 and SLC7A6 and SLC3A1
   Evidence: PMID 14770309, 14770310

897. MAR05831
   citrulline [cytosol] + glycine [extracellular] + Na+ [extracellular] -> citrulline [extracellular] + glycine [cytosol] + Na+ [cytosol]
   Genes: SLC7A6
   Evidence: PMID 14770309, 14770310

898. MAR05973
   citrulline [extracellular] + glutamine [cytosol] -> citrulline [cytosol] + glutamine [extracellular]
   Genes: SLC7A9 and SLC7A6 and SLC3A1
   Evidence: PMID 14770309, 14770310

899. MAR05841
   citrulline [cytosol] + glutamine [extracellular] + Na+ [extracellular] -> citrulline [extracellular] + glutamine [cytosol] + Na+ [cytosol]
   Genes: SLC7A6
   Evidence: PMID 14770309, 14770310

900. MAR05974
   citrulline [extracellular] + serine [cytosol] -> citrulline [cytosol] + serine [extracellular]
   Genes: SLC7A9 and SLC7A6 and SLC3A1
   Evidence: PMID 14770309, 14770310

901. MAR05846
   citrulline [cytosol] + Na+ [extracellular] + serine [extracellular] -> citrulline [extracellular] + Na+ [cytosol] + serine [cytosol]
   Genes: SLC7A6
   Evidence: PMID 14770309, 14770310

902. MAR05975
   citrulline [extracellular] + methionine [cytosol] -> citrulline [cytosol] + methionine [extracellular]
   Genes: SLC7A9 and SLC7A6 and SLC3A1
   Evidence: PMID 14770309, 14770310

903. MAR05851
   citrulline [cytosol] + methionine [extracellular] + Na+ [extracellular] -> citrulline [extracellular] + methionine [cytosol] + Na+ [cytosol]
   Genes: SLC7A6
   Evidence: PMID 14770309, 14770310

904. MAR05976
   citrulline [extracellular] + tryptophan [cytosol] -> citrulline [cytosol] + tryptophan [extracellular]
   Genes: SLC7A9 and SLC7A6 and SLC3A1
   Evidence: PMID 14770309, 14770310

905. MAR05856
   citrulline [cytosol] + Na+ [extracellular] + tryptophan [extracellular] -> citrulline [extracellular] + Na+ [cytosol] + tryptophan [cytosol]
   Genes: SLC7A6
   Evidence: PMID 14770309, 14770310

906. MAR05977
   citrulline [extracellular] + phenylalanine [cytosol] -> citrulline [cytosol] + phenylalanine [extracellular]
   Genes: SLC7A9 and SLC7A6 and SLC3A1
   Evidence: PMID 14770309, 14770310

907. MAR05861
   citrulline [cytosol] + Na+ [extracellular] + phenylalanine [extracellular] -> citrulline [extracellular] + Na+ [cytosol] + phenylalanine [cytosol]
   Genes: SLC7A6
   Evidence: PMID 14770309, 14770310

908. MAR05978
   citrulline [extracellular] + tyrosine [cytosol] -> citrulline [cytosol] + tyrosine [extracellular]
   Genes: SLC7A9 and SLC7A6 and SLC3A1
   Evidence: PMID 14770309, 14770310

909. MAR05866
   citrulline [cytosol] + Na+ [extracellular] + tyrosine [extracellular] -> citrulline [extracellular] + Na+ [cytosol] + tyrosine [cytosol]
   Genes: SLC7A6
   Evidence: PMID 14770309, 14770310

910. MAR05979
   citrulline [extracellular] + cysteine [cytosol] -> citrulline [cytosol] + cysteine [extracellular]
   Genes: SLC7A9 and SLC7A6 and SLC3A1
   Evidence: PMID 14770309, 14770310

911. MAR05871
   citrulline [cytosol] + cysteine [extracellular] + Na+ [extracellular] -> citrulline [extracellular] + cysteine [cytosol] + Na+ [cytosol]
   Genes: SLC7A6
   Evidence: PMID 14770309, 14770310

912. MAR05980
   citrulline [extracellular] + leucine [cytosol] -> citrulline [cytosol] + leucine [extracellular]
   Genes: SLC7A9 and SLC7A6 and SLC3A1
   Evidence: PMID 14770309, 14770310

913. MAR05876
   citrulline [cytosol] + leucine [extracellular] + Na+ [extracellular] -> citrulline [extracellular] + leucine [cytosol] + Na+ [cytosol]
   Genes: SLC7A6
   Evidence: PMID 14770309, 14770310

914. MAR05981
   citrulline [extracellular] + proline [cytosol] -> citrulline [cytosol] + proline [extracellular]
   Genes: SLC7A9 and SLC7A6 and SLC3A1
   Evidence: PMID 14770309, 14770310

915. MAR05881
   citrulline [cytosol] + Na+ [extracellular] + proline [extracellular] -> citrulline [extracellular] + Na+ [cytosol] + proline [cytosol]
   Genes: SLC7A6
   Evidence: PMID 14770309, 14770310

916. MAR05983
   citrulline [extracellular] + valine [cytosol] -> citrulline [cytosol] + valine [extracellular]
   Genes: SLC7A9 and SLC7A6 and SLC3A1
   Evidence: PMID 14770309, 14770310

917. MAR05891
   citrulline [cytosol] + Na+ [extracellular] + valine [extracellular] -> citrulline [extracellular] + Na+ [cytosol] + valine [cytosol]
   Genes: SLC7A6
   Evidence: PMID 14770309, 14770310

918. MAR05984
   citrulline [extracellular] + threonine [cytosol] -> citrulline [cytosol] + threonine [extracellular]
   Genes: SLC7A9 and SLC7A6 and SLC3A1
   Evidence: PMID 14770309, 14770310

919. MAR05896
   citrulline [cytosol] + Na+ [extracellular] + threonine [extracellular] -> citrulline [extracellular] + Na+ [cytosol] + threonine [cytosol]
   Genes: SLC7A6
   Evidence: PMID 14770309, 14770310

920. MAR05985
   citrulline [extracellular] + homoserine [cytosol] -> citrulline [cytosol] + homoserine [extracellular]
   Genes: SLC7A9 and SLC7A6 and SLC3A1
   Evidence: PMID 14770309, 14770310

921. MAR05901
   citrulline [cytosol] + homoserine [extracellular] + Na+ [extracellular] -> citrulline [extracellular] + homoserine [cytosol] + Na+ [cytosol]
   Genes: SLC7A6
   Evidence: PMID 14770309, 14770310

922. MAR05986
   citrulline [extracellular] + isoleucine [cytosol] -> citrulline [cytosol] + isoleucine [extracellular]
   Genes: SLC7A9 and SLC7A6 and SLC3A1
   Evidence: PMID 14770309, 14770310

923. MAR05906
   citrulline [cytosol] + isoleucine [extracellular] + Na+ [extracellular] -> citrulline [extracellular] + isoleucine [cytosol] + Na+ [cytosol]
   Genes: SLC7A6
   Evidence: PMID 14770309, 14770310

924. Amino Acid-Polyamine-Organocation (Apc) Tcdb:2.A.3.8.15 (MAR02226)
   citrulline [cytosol] + ornithine [extracellular] <-> citrulline [extracellular] + ornithine [cytosol]
   Genes: SLC7A9
   Evidence: PMID 14770309, 14770310

925. MAR05579
   lysine [cytosol] + ornithine [extracellular] <-> lysine [extracellular] + ornithine [cytosol]
   Genes: SLC7A6 or SLC7A5
   Evidence: PMID 14770309, 14770310

926. MAR05071
   lysine [extracellular] -> lysine [cytosol]
   Genes: SLC7A2 or SLC38A4 or SLC7A1 or SLC7A3
   Evidence: PMID 17466261, 7718542, 10049700, 10072483, 10391915, 10574970, 11004451, 11311135, 11389679, 11557028, 11564694, 11742812, 11827462, 12117417, 12824232, 14574404, 14770310, 7690540, 9751058, 9759917, 12883891, 16288981, 1904693, 4424190, 6432599, 9868191, 15465786, 16082501

927. MAR05580
   histidine [cytosol] + lysine [extracellular] <-> histidine [extracellular] + lysine [cytosol]
   Genes: SLC7A6 or SLC7A5
   Evidence: PMID 14770309, 14770310

928. MAR05070
   histidine [cytosol] <-> histidine [extracellular]
   Genes: (SLC7A8 and SLC3A2) or SLC7A2 or SLC7A5 or SLC36A1 or SLC7A1 or SLC43A1 or SLC7A7 or SLC7A3 or SLC43A2
   Evidence: PMID 14770310, 11004451, 15465786, 16082501, 17466261, 7718542, 10049700, 10072483, 10391915, 10574970, 11311135, 11389679, 11557028, 11564694, 11742812, 11827462, 12117417, 12824232, 14574404, 7690540, 9751058, 9759917, 12883891, 16288981, 1904693, 4424190, 6432599, 9868191

929. MAR05333
   histidine [extracellular] + Na+ [extracellular] -> histidine [cytosol] + Na+ [cytosol]
   Genes: SLC38A2 or SLC38A4
   Evidence: PMID 10823827, 12845534

930. MAR05585
   histidine [cytosol] + ornithine [extracellular] <-> histidine [extracellular] + ornithine [cytosol]
   Genes: SLC7A6 or SLC7A5
   Evidence: PMID 14770309, 14770310

931. MAR05335
   H+ [cytosol] + histidine [extracellular] + 2 Na+ [extracellular] -> H+ [extracellular] + histidine [cytosol] + 2 Na+ [cytosol]
   Genes: SLC38A3

932. MAR05830
   glycine [extracellular] + histidine [cytosol] + Na+ [extracellular] -> glycine [cytosol] + histidine [extracellular] + Na+ [cytosol]
   Genes: SLC7A6
   Evidence: PMID 14770309, 14770310

933. MAR05460
   glycine [cytosol] + serine [extracellular] <-> glycine [extracellular] + serine [cytosol]
   Genes: SLC7A5 or SLC7A10 or SLC3A2
   Evidence: PMID 14770309, 14770310

934. MAR05320
   glycine [extracellular] + Na+ [extracellular] -> glycine [cytosol] + Na+ [cytosol]
   Genes: SLC38A1 or SLC38A2 or SLC38A4 or SLC6A19
   Evidence: PMID 12845534, 10823827, 11452978, 15632147

935. MAR05462
   glycine [cytosol] + tryptophan [extracellular] <-> glycine [extracellular] + tryptophan [cytosol]
   Genes: SLC7A5
   Evidence: PMID 14770309, 14770310

936. MAR05463
   glycine [cytosol] + phenylalanine [extracellular] <-> glycine [extracellular] + phenylalanine [cytosol]
   Genes: SLC7A5
   Evidence: PMID 14770309, 14770310

937. MAR05464
   glycine [cytosol] + tyrosine [extracellular] <-> glycine [extracellular] + tyrosine [cytosol]
   Genes: SLC7A5
   Evidence: PMID 14770309, 14770310

938. MAR05466
   glycine [cytosol] + leucine [extracellular] <-> glycine [extracellular] + leucine [cytosol]
   Genes: SLC7A5
   Evidence: PMID 14770309, 14770310

939. MAR05467
   glycine [cytosol] + proline [extracellular] <-> glycine [extracellular] + proline [cytosol]
   Genes: SLC7A5
   Evidence: PMID 14770309, 14770310

940. MAR05469
   glycine [cytosol] + valine [extracellular] <-> glycine [extracellular] + valine [cytosol]
   Genes: SLC7A5
   Evidence: PMID 14770309, 14770310

941. MAR05470
   glycine [cytosol] + threonine [extracellular] <-> glycine [extracellular] + threonine [cytosol]
   Genes: SLC7A5 or SLC7A10 or SLC3A2
   Evidence: PMID 14770309, 14770310

942. MAR05471
   glycine [cytosol] + homoserine [extracellular] <-> glycine [extracellular] + homoserine [cytosol]
   Genes: SLC7A5
   Evidence: PMID 14770309, 14770310

943. MAR05472
   glycine [cytosol] + isoleucine [extracellular] <-> glycine [extracellular] + isoleucine [cytosol]
   Genes: SLC7A5
   Evidence: PMID 14770309, 14770310

944. MAR05588
   glutamine [cytosol] + glycine [extracellular] + Na+ [extracellular] -> glutamine [extracellular] + glycine [cytosol] + Na+ [cytosol]
   Genes: SLC7A6 or SLC7A5
   Evidence: PMID 14770309, 14770310

945. MAR05493
   glutamine [cytosol] + leucine [extracellular] <-> glutamine [extracellular] + leucine [cytosol]
   Genes: SLC7A5
   Evidence: PMID 14770309, 14770310

946. MAR05494
   glutamine [cytosol] + proline [extracellular] <-> glutamine [extracellular] + proline [cytosol]
   Genes: SLC7A5
   Evidence: PMID 14770309, 14770310

947. MAR05496
   glutamine [cytosol] + valine [extracellular] <-> glutamine [extracellular] + valine [cytosol]
   Genes: SLC7A5
   Evidence: PMID 14770309, 14770310

948. MAR05497
   glutamine [cytosol] + threonine [extracellular] <-> glutamine [extracellular] + threonine [cytosol]
   Genes: SLC7A5 or SLC7A10 or SLC3A2
   Evidence: PMID 14770309, 14770310

949. MAR05498
   glutamine [cytosol] + homoserine [extracellular] <-> glutamine [extracellular] + homoserine [cytosol]
   Genes: SLC7A5
   Evidence: PMID 14770309, 14770310

950. MAR05499
   glutamine [cytosol] + isoleucine [extracellular] <-> glutamine [extracellular] + isoleucine [cytosol]
   Genes: SLC7A5
   Evidence: PMID 14770309, 14770310

951. MAR05617
   glutamine [extracellular] + glycine [cytosol] + Na+ [extracellular] -> glutamine [cytosol] + glycine [extracellular] + Na+ [cytosol]
   Genes: SLC7A6 or SLC7A5
   Evidence: PMID 14770309, 14770310

952. MAR05634
   glutamine [cytosol] + Na+ [extracellular] + serine [extracellular] -> glutamine [extracellular] + Na+ [cytosol] + serine [cytosol]
   Genes: SLC7A6 or SLC1A5
   Evidence: PMID 14770309, 14770310

953. MAR05619
   glutamine [extracellular] + Na+ [extracellular] + serine [cytosol] -> glutamine [cytosol] + Na+ [cytosol] + serine [extracellular]
   Genes: SLC7A6 or SLC1A5
   Evidence: PMID 14770309, 14770310

954. MAR05649
   glutamine [cytosol] + methionine [extracellular] + Na+ [extracellular] -> glutamine [extracellular] + methionine [cytosol] + Na+ [cytosol]
   Genes: SLC7A6 or SLC7A5
   Evidence: PMID 14770309, 14770310

955. MAR05620
   glutamine [extracellular] + methionine [cytosol] + Na+ [extracellular] -> glutamine [cytosol] + methionine [extracellular] + Na+ [cytosol]
   Genes: SLC7A6 or SLC7A5
   Evidence: PMID 14770309, 14770310

956. MAR05664
   glutamine [cytosol] + Na+ [extracellular] + tryptophan [extracellular] -> glutamine [extracellular] + Na+ [cytosol] + tryptophan [cytosol]
   Genes: SLC7A6 or SLC7A5
   Evidence: PMID 14770309, 14770310

957. MAR05621
   glutamine [extracellular] + Na+ [extracellular] + tryptophan [cytosol] -> glutamine [cytosol] + Na+ [cytosol] + tryptophan [extracellular]
   Genes: SLC7A6 or SLC7A5
   Evidence: PMID 14770309, 14770310

958. MAR05679
   glutamine [cytosol] + Na+ [extracellular] + phenylalanine [extracellular] -> glutamine [extracellular] + Na+ [cytosol] + phenylalanine [cytosol]
   Genes: SLC7A6
   Evidence: PMID 14770309, 14770310

959. MAR05622
   glutamine [extracellular] + Na+ [extracellular] + phenylalanine [cytosol] -> glutamine [cytosol] + Na+ [cytosol] + phenylalanine [extracellular]
   Genes: SLC7A6 or SLC7A5
   Evidence: PMID 14770309, 14770310

960. MAR05694
   glutamine [cytosol] + Na+ [extracellular] + tyrosine [extracellular] -> glutamine [extracellular] + Na+ [cytosol] + tyrosine [cytosol]
   Genes: SLC7A6
   Evidence: PMID 14770309, 14770310

961. MAR05623
   glutamine [extracellular] + Na+ [extracellular] + tyrosine [cytosol] -> glutamine [cytosol] + Na+ [cytosol] + tyrosine [extracellular]
   Genes: SLC7A6 or SLC7A5
   Evidence: PMID 14770309, 14770310

962. MAR05709
   cysteine [extracellular] + glutamine [cytosol] + Na+ [extracellular] -> cysteine [cytosol] + glutamine [extracellular] + Na+ [cytosol]
   Genes: SLC7A6 or SLC1A5 or SLC1A4
   Evidence: PMID 14770309, 14770310

963. MAR05553
   cysteine [cytosol] + valine [extracellular] <-> cysteine [extracellular] + valine [cytosol]
   Genes: SLC7A5
   Evidence: PMID 14770309, 14770310

964. MAR05554
   cysteine [cytosol] + threonine [extracellular] <-> cysteine [extracellular] + threonine [cytosol]
   Genes: SLC7A5
   Evidence: PMID 14770309, 14770310

965. MAR05555
   cysteine [cytosol] + homoserine [extracellular] <-> cysteine [extracellular] + homoserine [cytosol]
   Genes: SLC7A5
   Evidence: PMID 14770309, 14770310

966. MAR05556
   cysteine [cytosol] + isoleucine [extracellular] <-> cysteine [extracellular] + isoleucine [cytosol]
   Genes: SLC7A5
   Evidence: PMID 14770309, 14770310

967. MAR05707
   cysteine [extracellular] + glycine [cytosol] + Na+ [extracellular] -> cysteine [cytosol] + glycine [extracellular] + Na+ [cytosol]
   Genes: SLC7A6
   Evidence: PMID 14770309, 14770310

968. MAR05594
   cysteine [cytosol] + glycine [extracellular] + Na+ [extracellular] -> cysteine [extracellular] + glycine [cytosol] + Na+ [cytosol]
   Genes: SLC7A6 or SLC7A5
   Evidence: PMID 14770309, 14770310

969. MAR05710
   cysteine [extracellular] + Na+ [extracellular] + serine [cytosol] -> cysteine [cytosol] + Na+ [cytosol] + serine [extracellular]
   Genes: SLC7A6 or SLC1A5 or SLC1A4
   Evidence: PMID 14770309, 14770310

970. MAR05624
   cysteine [cytosol] + glutamine [extracellular] + Na+ [extracellular] -> cysteine [extracellular] + glutamine [cytosol] + Na+ [cytosol]
   Genes: SLC7A6 or SLC1A5
   Evidence: PMID 14770309, 14770310

971. MAR05711
   cysteine [extracellular] + methionine [cytosol] + Na+ [extracellular] -> cysteine [cytosol] + methionine [extracellular] + Na+ [cytosol]
   Genes: SLC7A6
   Evidence: PMID 14770309, 14770310

972. MAR05639
   cysteine [cytosol] + Na+ [extracellular] + serine [extracellular] -> cysteine [extracellular] + Na+ [cytosol] + serine [cytosol]
   Genes: SLC7A6 or SLC1A5 or SLC1A4
   Evidence: PMID 14770309, 14770310

973. MAR05712
   cysteine [extracellular] + Na+ [extracellular] + tryptophan [cytosol] -> cysteine [cytosol] + Na+ [cytosol] + tryptophan [extracellular]
   Genes: SLC7A6
   Evidence: PMID 14770309, 14770310

974. MAR05654
   cysteine [cytosol] + methionine [extracellular] + Na+ [extracellular] -> cysteine [extracellular] + methionine [cytosol] + Na+ [cytosol]
   Genes: SLC7A6 or SLC7A5
   Evidence: PMID 14770309, 14770310

975. MAR05713
   cysteine [extracellular] + Na+ [extracellular] + phenylalanine [cytosol] -> cysteine [cytosol] + Na+ [cytosol] + phenylalanine [extracellular]
   Genes: SLC7A6
   Evidence: PMID 14770309, 14770310

976. MAR05669
   cysteine [cytosol] + Na+ [extracellular] + tryptophan [extracellular] -> cysteine [extracellular] + Na+ [cytosol] + tryptophan [cytosol]
   Genes: SLC7A6 or SLC7A5
   Evidence: PMID 14770309, 14770310

977. MAR05714
   cysteine [extracellular] + Na+ [extracellular] + tyrosine [cytosol] -> cysteine [cytosol] + Na+ [cytosol] + tyrosine [extracellular]
   Genes: SLC7A6
   Evidence: PMID 14770309, 14770310

978. MAR05684
   cysteine [cytosol] + Na+ [extracellular] + phenylalanine [extracellular] -> cysteine [extracellular] + Na+ [cytosol] + phenylalanine [cytosol]
   Genes: SLC7A6
   Evidence: PMID 14770309, 14770310

979. MAR05715
   cysteine [extracellular] + leucine [cytosol] + Na+ [extracellular] -> cysteine [cytosol] + leucine [extracellular] + Na+ [cytosol]
   Genes: SLC7A6
   Evidence: PMID 14770309, 14770310

980. MAR05699
   cysteine [cytosol] + Na+ [extracellular] + tyrosine [extracellular] -> cysteine [extracellular] + Na+ [cytosol] + tyrosine [cytosol]
   Genes: SLC7A6
   Evidence: PMID 14770309, 14770310

981. MAR05716
   cysteine [extracellular] + Na+ [extracellular] + proline [cytosol] -> cysteine [cytosol] + Na+ [cytosol] + proline [extracellular]
   Genes: SLC7A6
   Evidence: PMID 14770309, 14770310

982. MAR05730
   cysteine [cytosol] + leucine [extracellular] + Na+ [extracellular] -> cysteine [extracellular] + leucine [cytosol] + Na+ [cytosol]
   Genes: SLC7A6
   Evidence: PMID 14770309, 14770310

983. MAR05718
   cysteine [extracellular] + Na+ [extracellular] + valine [cytosol] -> cysteine [cytosol] + Na+ [cytosol] + valine [extracellular]
   Genes: SLC7A6
   Evidence: PMID 14770309, 14770310

984. MAR05745
   cysteine [cytosol] + Na+ [extracellular] + proline [extracellular] -> cysteine [extracellular] + Na+ [cytosol] + proline [cytosol]
   Genes: SLC7A6
   Evidence: PMID 14770309, 14770310

985. MAR05719
   cysteine [extracellular] + Na+ [extracellular] + threonine [cytosol] -> cysteine [cytosol] + Na+ [cytosol] + threonine [extracellular]
   Genes: SLC7A6 or SLC1A5 or SLC1A4 or SLC7A11
   Evidence: PMID 14770309, 14770310

986. MAR05775
   cysteine [cytosol] + Na+ [extracellular] + valine [extracellular] -> cysteine [extracellular] + Na+ [cytosol] + valine [cytosol]
   Genes: SLC7A6
   Evidence: PMID 14770309, 14770310

987. MAR05720
   cysteine [extracellular] + homoserine [cytosol] + Na+ [extracellular] -> cysteine [cytosol] + homoserine [extracellular] + Na+ [cytosol]
   Genes: SLC7A6
   Evidence: PMID 14770309, 14770310

988. MAR05790
   cysteine [cytosol] + Na+ [extracellular] + threonine [extracellular] -> cysteine [extracellular] + Na+ [cytosol] + threonine [cytosol]
   Genes: SLC7A6 or SLC1A5 or SLC1A4
   Evidence: PMID 14770309, 14770310

989. MAR05721
   cysteine [extracellular] + isoleucine [cytosol] + Na+ [extracellular] -> cysteine [cytosol] + isoleucine [extracellular] + Na+ [cytosol]
   Genes: SLC7A6
   Evidence: PMID 14770309, 14770310

990. MAR05805
   cysteine [cytosol] + homoserine [extracellular] + Na+ [extracellular] -> cysteine [extracellular] + homoserine [cytosol] + Na+ [cytosol]
   Genes: SLC7A6
   Evidence: PMID 14770309, 14770310

991. MAR05867
   cysteine [extracellular] + lysine [cytosol] + Na+ [extracellular] -> cysteine [cytosol] + lysine [extracellular] + Na+ [cytosol]
   Genes: SLC7A6
   Evidence: PMID 14770309, 14770310

992. MAR05820
   cysteine [cytosol] + isoleucine [extracellular] + Na+ [extracellular] -> cysteine [extracellular] + isoleucine [cytosol] + Na+ [cytosol]
   Genes: SLC7A6
   Evidence: PMID 14770309, 14770310

993. MAR05869
   cysteine [extracellular] + Na+ [extracellular] + ornithine [cytosol] -> cysteine [cytosol] + Na+ [cytosol] + ornithine [extracellular]
   Genes: SLC7A6
   Evidence: PMID 14770309, 14770310

994. MAR05915
   cysteine [cytosol] + lysine [extracellular] -> cysteine [extracellular] + lysine [cytosol]
   Genes: SLC7A9 and SLC7A6 and SLC3A1
   Evidence: PMID 14770309, 14770310

995. MAR05870
   cysteine [extracellular] + histidine [cytosol] + Na+ [extracellular] -> cysteine [cytosol] + histidine [extracellular] + Na+ [cytosol]
   Genes: SLC7A6
   Evidence: PMID 14770309, 14770310

996. MAR05947
   cysteine [cytosol] + ornithine [extracellular] -> cysteine [extracellular] + ornithine [cytosol]
   Genes: SLC7A9 and SLC7A6 and SLC3A1
   Evidence: PMID 14770309, 14770310

997. MAR06377
   cysteine [extracellular] + Na+ [extracellular] -> cysteine [cytosol] + Na+ [cytosol]
   Genes: SLC6A15 or SLC1A5 or SLC1A4 or SLC38A4 or SLC6A19
   Evidence: PMID 12845534, 10823827, 11452978, 15632147

998. MAR05963
   cysteine [cytosol] + histidine [extracellular] -> cysteine [extracellular] + histidine [cytosol]
   Genes: SLC7A9 and SLC7A6 and SLC3A1
   Evidence: PMID 14770309, 14770310

999. MAR09599
   chloride [extracellular] + cysteine [extracellular] + 2 Na+ [extracellular] -> chloride [cytosol] + cysteine [cytosol] + 2 Na+ [cytosol]
   Genes: SLC6A9 or SLC6A14

1000. MAR05121
   cysteine [cytosol] -> cysteine [mitochondria]
   Evidence: PMID 911815, 12930836, 16288981

1001. Transport of L-Cysteine with Symport of Sodium And Antiport of Proton by Snat5 Transporter (MAR06887)
   cysteine [extracellular] + H+ [cytosol] + Na+ [extracellular] <-> cysteine [cytosol] + H+ [extracellular] + Na+ [cytosol]
   Genes: SLC38A5
   Evidence: PMID 12845534, 4652039, 18195088

1002. Cysteine Transport by B0At3 (MAR09876)
   chloride [extracellular] + cysteine [extracellular] + Na+ [extracellular] -> chloride [cytosol] + cysteine [cytosol] + Na+ [cytosol]
   Genes: CLTRN and SLC6A18

1003. MAR05840
   glutamine [extracellular] + histidine [cytosol] + Na+ [extracellular] -> glutamine [cytosol] + histidine [extracellular] + Na+ [cytosol]
   Genes: SLC7A6
   Evidence: PMID 14770309, 14770310

1004. MAR05724
   glutamine [cytosol] + leucine [extracellular] + Na+ [extracellular] -> glutamine [extracellular] + leucine [cytosol] + Na+ [cytosol]
   Genes: SLC7A6
   Evidence: PMID 14770309, 14770310

1005. MAR05625
   glutamine [extracellular] + leucine [cytosol] + Na+ [extracellular] -> glutamine [cytosol] + leucine [extracellular] + Na+ [cytosol]
   Genes: SLC7A6 or SLC7A5
   Evidence: PMID 14770309, 14770310

1006. MAR05739
   glutamine [cytosol] + Na+ [extracellular] + proline [extracellular] -> glutamine [extracellular] + Na+ [cytosol] + proline [cytosol]
   Genes: SLC7A6
   Evidence: PMID 14770309, 14770310

1007. MAR05626
   glutamine [extracellular] + Na+ [extracellular] + proline [cytosol] -> glutamine [cytosol] + Na+ [cytosol] + proline [extracellular]
   Genes: SLC7A6 or SLC7A5
   Evidence: PMID 14770309, 14770310

1008. MAR05769
   glutamine [cytosol] + Na+ [extracellular] + valine [extracellular] -> glutamine [extracellular] + Na+ [cytosol] + valine [cytosol]
   Genes: SLC7A6
   Evidence: PMID 14770309, 14770310

1009. MAR05628
   glutamine [extracellular] + Na+ [extracellular] + valine [cytosol] -> glutamine [cytosol] + Na+ [cytosol] + valine [extracellular]
   Genes: SLC7A6 or SLC7A5
   Evidence: PMID 14770309, 14770310

1010. MAR05784
   glutamine [cytosol] + Na+ [extracellular] + threonine [extracellular] -> glutamine [extracellular] + Na+ [cytosol] + threonine [cytosol]
   Genes: SLC7A6 or SLC1A5
   Evidence: PMID 14770309, 14770310

1011. MAR05629
   glutamine [extracellular] + Na+ [extracellular] + threonine [cytosol] -> glutamine [cytosol] + Na+ [cytosol] + threonine [extracellular]
   Genes: SLC7A6 or SLC1A5
   Evidence: PMID 14770309, 14770310

1012. MAR05799
   glutamine [cytosol] + homoserine [extracellular] + Na+ [extracellular] -> glutamine [extracellular] + homoserine [cytosol] + Na+ [cytosol]
   Genes: SLC7A6
   Evidence: PMID 14770309, 14770310

1013. MAR05630
   glutamine [extracellular] + homoserine [cytosol] + Na+ [extracellular] -> glutamine [cytosol] + homoserine [extracellular] + Na+ [cytosol]
   Genes: SLC7A6 or SLC7A5
   Evidence: PMID 14770309, 14770310

1014. MAR05814
   glutamine [cytosol] + isoleucine [extracellular] + Na+ [extracellular] -> glutamine [extracellular] + isoleucine [cytosol] + Na+ [cytosol]
   Genes: SLC7A6
   Evidence: PMID 14770309, 14770310

1015. MAR05631
   glutamine [extracellular] + isoleucine [cytosol] + Na+ [extracellular] -> glutamine [cytosol] + isoleucine [extracellular] + Na+ [cytosol]
   Genes: SLC7A6 or SLC7A5
   Evidence: PMID 14770309, 14770310